One subsystem of Path2Models BMID000000142415, a genome-scale metabolic model of Brachyspira pilosicoli B2904: 1 reaction and 1 gene.
The model assigns no subsystems; reactions are grouped by the KEGG pathway of their KEGG reaction, so a group may be only a fragment of its pathway. Arrows are two-way because the pipeline did not curate directions.

reaction | equation | compartment | EC | gene rule | PMID
dTDPglucose 4,6-hydro-lyase | H2O + dTDP-4-dehydro-6-deoxy-alpha-D-glucose <-> dTDP-alpha-D-glucose | intracellular | 4.2.1.46 | B2904_orf2569 | -

Subsystem: Biosynthesis of vancomycin group antibiotics